1,5-anhydrofructose degradation in an organism or community that the file does not name
Subsystem of Gallimonas_sp944367465_corn_gapFilled_adapted (ParkinsonLab/Chicken_microbiome), a genome-scale metabolic model of an organism or community that the file does not name. It holds 4 reactions and 1 gene.

- D-glucose-6-phosphate <-> D-fructose-6-phosphate in the cytosol. D-glucose-6-phosphate aldose-ketose-isomerase (EC 5.3.1.9), encoded by k141_1037_1611_328.
- beta-D-Glucose 6-phosphate <-> D-fructose-6-phosphate in the cytosol. beta-D-Glucose 6-phosphate ketol-isomerase (EC 5.3.1.9), encoded by k141_1037_1611_328.
- D-glucose-6-phosphate <-> beta-D-Glucose 6-phosphate in the cytosol. alpha-D-Glucose 6-phosphate ketol-isomerase (EC 5.3.1.9), encoded by k141_1037_1611_328.
- 6-O-phosphonato-alpha-D-glucopyranose <-> 6-O-phosphonato-beta-D-fructofuranose in the cytosol. alpha-D-Glucose 6-phosphate ketol-isomerase (EC 5.3.1.9), encoded by k141_1037_1611_328.